AGORA2 Sutterella wadsworthensis HGA0223: Nucleotide interconversion
Organism: Sutterella wadsworthensis HGA0223
68 reactions and 40 genes.

- AMP + ATP ⇌ 2 ADP in the cytosol. Adenylate Kinase (EC 2.7.4.3), encoded by 1203554.3.314_17.peg.
- AMP + triphosphate(5-) ⇌ ADP + Diphosphate in the cytosol. adenylate kinase (Inorganic triphosphate) (EC 2.7.4.3), encoded by HMPREF1476_RS01665 or adk.
- AMP + GTP ⇌ ADP + GDP in the cytosol. Adentylate Kinase (GTP) (EC 2.7.4.10, 2.7.4.4), encoded by 1203554.3.314_17.peg.
- ATP → 3,5-cyclic AMP(1-) + Diphosphate in the cytosol. Adenylate Cyclase (EC 4.6.1.1), encoded by HMPREF1476_RS04230 or HMPREF1476_RS04230.
- 3,5-cyclic AMP(1-) + Water → AMP + proton in the cytosol. 3, 5-Cyclic-Nucleotide Phosphodiesterase (EC 3.1.4.17, 3.1.4.53), encoded by HMPREF1476_RS08480.
- ADPribose + Water → AMP + 2 proton + alpha-D-Ribose 5-phosphate in the cytosol. ADPribose Diphosphatase (EC 3.6.1.13), encoded by HMPREF1476_RS08640.
- P(1),P(4)-bis(5-adenosyl) tetraphosphate(4-) + Water → 2 ADP + 2 proton in the cytosol. Ap4A hydrolase (EC 3.6.1.41), encoded by HMPREF1476_RS10635.
- Water + adenosine 3,5-bismonophosphate(4-) → AMP + hydrogenphosphate in the cytosol. 3, 5-Bisphosphate Nucleotidase (EC 3.1.3.7, 3.1.3.97), no gene assigned.
- 3,5-Cyclic nucleotide + Water ⇌ Nucleoside 5-phosphate in the cytosol. 3,5-Cyclic-nucleotide 5-nucleotidohydrolase, encoded by HMPREF1476_RS08480.
- ATP + CMP ⇌ ADP + CDP in the cytosol. Cytidylate Kinase (CMP) (EC 2.7.4.14, 2.7.4.25), encoded by WP_016475085.1 or HMPREF1476_RS09885.
- AMP + CTP ⇌ ADP + CDP in the cytosol. adenylate kinase (CTP), encoded by 1203554.3.314_17.peg.
- ATP + CDP ⇌ ADP + CTP in the cytosol. Nucleoside-Diphosphate Kinase (ATP:CDP) (EC 2.7.4.6), encoded by HMPREF1476_RS09380 or ndk.
- CTP + Reduced thioredoxin → dCTP + Water + Oxidized thioredoxin in the cytosol. ribonucleoside-triphosphate reductase (CTP) (EC 1.17.4.2), encoded by HMPREF1476_RS05385 or HMPREF1476_RS02050.
- AMP + dCTP ⇌ ADP + dCDP in the cytosol. adenylate kinase (dCTP), encoded by 1203554.3.314_17.peg.
- ATP + dCMP ⇌ ADP + dCDP in the cytosol. Cytidylate Kinase (dCMP) (EC 2.7.4.13, 2.7.4.14, 2.7.4.25), encoded by WP_016475085.1 or HMPREF1476_RS09885.
- ATP + dCDP ⇌ ADP + dCTP in the cytosol. Nucleoside-Diphosphate Kinase (ATP:dCDP) (EC 2.7.4.6), encoded by HMPREF1476_RS09380 or ndk.
- CDP + Reduced thioredoxin → dCDP + Water + Oxidized thioredoxin in the cytosol. Ribonucleoside-Diphosphate Reductase (CDP) (EC 1.17.4.1), encoded by HMPREF1476_RS05060 or HMPREF1476_RS05055.
- ATP + dGMP ⇌ ADP + dGDP in the cytosol. Deoxyguanylate Kinase (dGMP:ATP) (EC 2.7.4.12, 2.7.4.13, 2.7.4.8), encoded by (gmk or HMPREF1476_RS01360) or WP_016473531.1 or (HMPREF1476_RS01360 or gmk).
- AMP + dGTP ⇌ ADP + dGDP in the cytosol. adenylate kinase (dGTP), encoded by 1203554.3.314_17.peg.
- ATP + dGDP ⇌ ADP + dGTP in the cytosol. Nucleoside-Diphosphate Kinase (ATP:dGDP) (EC 2.7.4.6), encoded by HMPREF1476_RS09380 or ndk.
- Deoxyuridine + hydrogenphosphate ⇌ 2-Deoxy-D-ribose 1-phosphate + uracil in the cytosol. Deoxyuridine Phosphorylase (EC 2.4.2.1, 2.4.2.2, 2.4.2.3, 2.4.2.4), encoded by HMPREF1476_RS10895.
- Water + Inosine → Hypoxanthine + D-ribose in the cytosol. Inosine hydrolase (EC 3.2.2.8), encoded by HMPREF1476_RS07115 or WP_016474218.1.
- ATP + GDP ⇌ ADP + GTP in the cytosol. Nucleoside-Diphosphate Kinase (ATP:GDP) (EC 2.7.4.6), encoded by HMPREF1476_RS09380 or ndk.
- ATP + dIDP ⇌ ADP + dITP(4-) in the cytosol. Nucleoside-Diphosphate Kinase (ATP:DIDP) (EC 2.7.4.6), encoded by ndk.
- ATP + UDP ⇌ ADP + UTP in the cytosol. Nucleoside-Diphosphate Kinase (ATP:UDP) (EC 2.7.4.6), encoded by 1203554.3.1991_16.peg.
- ATP + Ammonium + UTP → ADP + CTP + 2 proton + hydrogenphosphate in the cytosol. CTP Synthase (NH3) (EC 6.3.4.2), encoded by HMPREF1476_RS08270 or (HMPREF1476_RS08280 or argG).
- Reduced thioredoxin + UTP → dUTP + Water + Oxidized thioredoxin in the cytosol. ribonucleoside-triphosphate reductase (UTP) (EC 1.17.4.2), encoded by HMPREF1476_RS02050 or HMPREF1476_RS05385.
- AMP + dUTP ⇌ ADP + dUDP in the cytosol. adenylate kinase (dUTP), encoded by 1203554.3.314_17.peg.
- ATP + dUDP ⇌ ADP + dUTP in the cytosol. Nucleoside-Diphosphate Kinase (ATP:dUDP) (EC 2.7.4.6), encoded by HMPREF1476_RS09380 or ndk.
- ATP + dUMP ⇌ ADP + dUDP in the cytosol. ATP:dUMP Phosphotransferase (EC 3.2.1.18), encoded by (gmk or HMPREF1476_RS01360) or WP_016474676.1.
- AMP + UTP ⇌ ADP + UDP in the cytosol. Uridine triphosphate:AMP phosphotransferase (EC 2.7.4.10), encoded by 1203554.3.314_17.peg.
- ATP + Nucleoside phosphate ⇌ ADP + Nucleoside diphosphate in the cytosol. ATP:nucleoside-phosphate phosphotransferase, encoded by HMPREF1476_RS01360 or gmk.
- dAMP(2-) + Water → 2-deoxyadenosine + hydrogenphosphate in the cytosol. 5-Nucleotidase (dAMP) (EC 3.1.3.5, 3.1.3.89), encoded by HMPREF1476_RS11430.
- 2-deoxyadenosine + Water + proton → Deoxyinosine + Ammonium in the cytosol. Deoxyadenosine Deaminase (EC 3.5.4.4), encoded by I6J16_RS04485 or HMPREF1476_RS05375.
- AMP + Water → Adenosine + hydrogenphosphate in the cytosol. 5-Nucleotidase (AMP) (EC 3.1.3.5), encoded by HMPREF1476_RS11430.
- Adenosine + ATP → ADP + AMP + proton in the cytosol. Adenosine Kinase (EC 2.7.1.20, 2.7.1.74), encoded by HMPREF1476_RS00415 or coaE.
- Adenosine + hydrogenphosphate ⇌ Adenine + alpha-D-Ribose 1-phosphate in the cytosol. Purine-Nucleoside Phosphorylase (Adenosine) (EC 2.4.2.1), encoded by HMPREF1476_RS10895.
- hydrogenphosphate + xanthosine ⇌ alpha-D-Ribose 1-phosphate + Xanthine in the cytosol. Purine-Nucleoside Phosphorylase (Xanthosine) (EC 2.4.2.-, 2.4.2.1), encoded by HMPREF1476_RS10895.
- dGMP + Water → Deoxyguanosine + hydrogenphosphate in the cytosol. 5-Nucleotidase (dGMP) (EC 3.1.3.5, 3.1.3.89), encoded by HMPREF1476_RS11430.
- 3,5-cyclic GMP(1-) + Water → GMP + proton in the cytosol. 3, 5-Cyclic-Nucleotide Phosphodiesterase (EC 3.1.4.17, 3.1.4.35), encoded by HMPREF1476_RS08480.
- ATP + GMP ⇌ ADP + GDP in the cytosol. Guanylate Kinase (GMP:ATP) (EC 2.7.4.8), encoded by (gmk or HMPREF1476_RS01360) or (gmk or HMPREF1476_RS01360).
- dATP + GMP ⇌ dADP + GDP in the cytosol. guanylate kinase (GMPdATP) (EC 2.7.4.8), encoded by gmk or HMPREF1476_RS01360.
- AMP + dATP ⇌ ADP + dADP in the cytosol. adenylate kinase (dATP), encoded by 1203554.3.314_17.peg.
- ATP + dADP ⇌ ADP + dATP in the cytosol. Nucleoside-Diphosphate Kinase (ATP:dADP) (EC 2.7.4.6), encoded by HMPREF1476_RS09380 or ndk.
- ATP + dAMP(2-) ⇌ ADP + dADP in the cytosol. ATP:AMP Phosphotransferase Ec:2.7.4.11, encoded by adk or HMPREF1476_RS01665.
- GMP + 2 proton + Nicotinamide adenine dinucleotide phosphate - reduced → IMP + Nicotinamide adenine dinucleotide phosphate + Ammonium in the cytosol. GMP Reductase (EC 1.7.1.7), encoded by 1203554.3.2529.peg.
- L-aspartate + GTP + IMP → N6-(1,2-Dicarboxyethyl)-AMP + GDP + 2 proton + hydrogenphosphate in the cytosol. Adenylosuccinate Synthase (EC 6.3.4.4), encoded by 1203554.3.1973.peg.
- Water + IMP + Nicotinamide adenine dinucleotide → proton + Nicotinamide adenine dinucleotide - reduced + Xanthosine 5-phosphate in the cytosol. IMP Dehydrogenase (EC 1.1.1.205), encoded by 1203554.3.396_19.peg.
- ATP + L-glutamine + Water + Xanthosine 5-phosphate → AMP + L-glutamate + GMP + 2 proton + Diphosphate in the cytosol. GMP Synthase (EC 6.3.5.2), encoded by 1203554.3.398_17.peg.
- GMP + Water → Guanosine + hydrogenphosphate in the cytosol. 5-Nucleotidase (GMP) (EC 3.1.3.5), encoded by HMPREF1476_RS11430.
- Guanosine + Water → Guanine + D-ribose in the cytosol. Guanosine ribohydrolase (EC 3.2.2.1), encoded by HMPREF1476_RS07115.
- Guanosine + Water + proton ⇌ Ammonium + xanthosine in the cytosol. Guanosine Aminohydrolase (EC 3.5.4.15), encoded by HMPREF1476_RS03970.
- Water + xanthosine → D-ribose + Xanthine in the cytosol. Xanthosine hydrolase (EC 3.2.2.8), encoded by HMPREF1476_RS07115.
- Water + Xanthosine 5-phosphate → hydrogenphosphate + xanthosine in the cytosol. 5-Nucleotidase (XMP) (EC 3.1.3.5), encoded by HMPREF1476_RS11430.
- Water + Guanosine 3,5-bis(diphosphate) → GDP + Diphosphate in the cytosol. guanosine-3,5-bis(diphosphate) 3-diphosphatase (EC 3.1.7.2), encoded by HMPREF1476_RS01350.
- ADP + Reduced thioredoxin → dADP + Water + Oxidized thioredoxin in the cytosol. Ribonucleoside-Diphosphate Reductase (ADP) (EC 1.17.4.1), encoded by HMPREF1476_RS05060 or HMPREF1476_RS05055.
- GDP + Reduced thioredoxin → dGDP + Water + Oxidized thioredoxin in the cytosol. Ribonucleoside-Diphosphate Reductase (GDP) (EC 1.17.4.1), encoded by HMPREF1476_RS05060 or HMPREF1476_RS05055.
- Reduced thioredoxin + UDP → dUDP + Water + Oxidized thioredoxin in the cytosol. Ribonucleoside-Diphosphate Reductase (UDP) (EC 1.17.4.1), encoded by HMPREF1476_RS05060 or HMPREF1476_RS05055.
- ATP + Reduced thioredoxin → dATP + Water + Oxidized thioredoxin in the cytosol. ribonucleoside-triphosphate reductase (ATP) (EC 1.17.4.2), encoded by HMPREF1476_RS02050 or HMPREF1476_RS05385.
- GTP + Reduced thioredoxin → dGTP + Water + Oxidized thioredoxin in the cytosol. ribonucleoside-triphosphate reductase (GTP) (EC 1.17.4.2), encoded by HMPREF1476_RS05385 or HMPREF1476_RS02050.
- ATP + proton + sulfate → 5-adenylyl sulfate(2-) + Diphosphate in the cytosol. Sulfate Adenylyltransferase (EC 2.7.7.4), encoded by 1203554.3.2318_11.peg.
- dUMP + 5,10-Methylenetetrahydrofolate → 7,8-Dihydrofolate + dTMP in the cytosol. Thymidylate Synthase (EC 2.1.1.45), encoded by 1203554.3.1856_20.peg.
- ATP + dTMP → ADP + dTDP in the cytosol. DTMP Kinase (EC 2.7.4.12, 2.7.4.13, 2.7.4.9), encoded by HMPREF1476_RS07220 or WP_016473531.1 or WP_016474676.1.
- AMP + dTTP ⇌ ADP + dTDP in the cytosol. adenylate kinase (dTTP), encoded by 1203554.3.314_17.peg.
- ATP + dTDP ⇌ ADP + dTTP in the cytosol. Nucleoside-Diphosphate Kinase (ATP:dTDP) (EC 2.7.4.6), encoded by HMPREF1476_RS09380 or ndk.
- ATP + UMP ⇌ ADP + UDP in the cytosol. UMP Kinase (EC 2.7.4.14, 2.7.4.22, 2.7.4.4), encoded by (adk or HMPREF1476_RS01665) or (HMPREF1476_RS01360 or gmk).
- Cytidine + ITP(3-) → CMP + proton + IDP(3-) in the cytosol. ITPcytidine 5-phosphotransferase (EC 2.7.4.14), encoded by WP_016475085.1 or HMPREF1476_RS09885.
- ATP + IDP(3-) ⇌ ADP + ITP(3-) in the cytosol. Nucleoside-Diphosphate Kinase (ATP:IDP) (EC 2.7.4.6), encoded by HMPREF1476_RS09380 or ndk.